Lipoic acid metabolism - Prochlorococcus sp. MIT 0801
KEGG pathway prm00785
Organism: Prochlorococcus sp. MIT 0801 (Prokaryotes > Bacteria > Cyanobacteriota > Prochlorococcus)
Derived from the reference map by orthology, which does not show that the pathway is active here.
Class: Metabolism > Metabolism of cofactors and vitamins

Pyruvate oxidation, pyruvate => acetyl-CoA (module M00307, complete in this genome):
1. Pyruvate + Thiamin diphosphate => 2-(alpha-Hydroxyethyl)thiamine diphosphate. Pyruvate + Thiamin diphosphate <=> 2-(alpha-Hydroxyethyl)thiamine diphosphate + CO2 (R00014, EC 1.2.4.1). Catalysed by pyruvate dehydrogenase E1 component subunit alpha: EW15_1766; pyruvate dehydrogenase E1 component subunit beta: EW15_0969.
2. 2-(alpha-Hydroxyethyl)thiamine diphosphate + Enzyme N6-(lipoyl)lysine <=> [Dihydrolipoyllysine-residue acetyltransferase] S-acetyldihydrolipoyllysine + Thiamin diphosphate (R03270, EC 1.2.4.1). Catalysed by pyruvate dehydrogenase E1 component subunit alpha: EW15_1766; pyruvate dehydrogenase E1 component subunit beta: EW15_0969.
3. [Dihydrolipoyllysine-residue acetyltransferase] S-acetyldihydrolipoyllysine => Acetyl-CoA + Enzyme N6-(dihydrolipoyl)lysine. Acetyl-CoA + Enzyme N6-(dihydrolipoyl)lysine <=> CoA + [Dihydrolipoyllysine-residue acetyltransferase] S-acetyldihydrolipoyllysine (R02569, EC 2.3.1.12). Catalysed by pyruvate dehydrogenase E2 component (dihydrolipoyllysine-residue acetyltransferase): EW15_0470.
- Alternative to steps 1-3: Pyruvate => Acetyl-CoA. Pyruvate + CoA + NAD+ <=> Acetyl-CoA + CO2 + NADH + H+ (R00209, EC 1.2.1.104). Catalysed by pyruvate dehydrogenase E1 component subunit alpha: EW15_1766; pyruvate dehydrogenase E1 component subunit beta: EW15_0969; dihydrolipoyl dehydrogenase: EW15_1775; pyruvate dehydrogenase E2 component (dihydrolipoyllysine-residue acetyltransferase): EW15_0470.
4. Enzyme N6-(dihydrolipoyl)lysine <=> Enzyme N6-(lipoyl)lysine. Enzyme N6-(dihydrolipoyl)lysine + NAD+ <=> Enzyme N6-(lipoyl)lysine + NADH + H+ (R07618, EC 1.8.1.4). Catalysed by dihydrolipoyl dehydrogenase: EW15_1775.

Lipoic acid biosynthesis, plants and bacteria, octanoyl-ACP => dihydrolipoyl-E2/H (module M00881, complete in this genome):
1. Octanoyl-[acp] => [Lipoyl-carrier protein E2]-N6-octanoyl-L-lysine. Octanoyl-[acp] + Lipoyl-carrier protein E2 <=> [Lipoyl-carrier protein E2]-N6-octanoyl-L-lysine + Acyl-carrier protein (R12427, EC 2.3.1.181). Catalysed by lipoyl(octanoyl) transferase: EW15_0467.
2. [Lipoyl-carrier protein E2]-N6-octanoyl-L-lysine => Enzyme N6-(dihydrolipoyl)lysine. [Lipoyl-carrier protein E2]-N6-octanoyl-L-lysine + [Fe-S] cluster scaffold protein carrying a [4Fe-4S]2+ cluster + 2 S-Adenosyl-L-methionine + 2 Reduced [2Fe-2S] ferredoxin + 8 H+ <=> Enzyme N6-(dihydrolipoyl)lysine + [Fe-S] cluster scaffold protein + 2 Hydrogen sulfide + 4 Fe2+ + 2 L-Methionine + 2 5'-Deoxyadenosine + 2 Oxidized [2Fe-2S] ferredoxin (R12423, EC 2.8.1.8). Catalysed by lipoyl synthase: EW15_1544, EW15_2019.
3. From the substrate of step 1: Octanoyl-[acp] => [Glycine cleavage system H]-N6-octanoyl-L-lysine. Octanoyl-[acp] + Glycine cleavage system H <=> [Glycine cleavage system H]-N6-octanoyl-L-lysine + Acyl-carrier protein (R12428, EC 2.3.1.181). Catalysed by lipoyl(octanoyl) transferase: EW15_0467.
4. [Glycine cleavage system H]-N6-octanoyl-L-lysine => Dihydrolipoylprotein. [Glycine cleavage system H]-N6-octanoyl-L-lysine + [Fe-S] cluster scaffold protein carrying a [4Fe-4S]2+ cluster + 2 S-Adenosyl-L-methionine + 2 Reduced [2Fe-2S] ferredoxin + 8 H+ <=> Dihydrolipoylprotein + [Fe-S] cluster scaffold protein + 2 Hydrogen sulfide + 4 Fe2+ + 2 L-Methionine + 2 5'-Deoxyadenosine + 2 Oxidized [2Fe-2S] ferredoxin (R12424, EC 2.8.1.8). Catalysed by lipoyl synthase: EW15_1544, EW15_2019.

Glycine cleavage system (module M00621, complete in this genome):
1. Glycine + Lipoylprotein <=> [Protein]-S8-aminomethyldihydrolipoyllysine + CO2 (R03425, EC 1.4.4.2). Catalysed by glycine cleavage system P protein (glycine dehydrogenase): EW15_2223.
2. [Protein]-S8-aminomethyldihydrolipoyllysine + Tetrahydrofolate <=> Dihydrolipoylprotein + 5,10-Methylenetetrahydrofolate + Ammonia (R04125, EC 2.1.2.10). Catalysed by glycine cleavage system T protein (aminomethyltransferase): EW15_2246.
3. Dihydrolipoylprotein <=> Lipoylprotein. Dihydrolipoylprotein + NAD+ <=> Lipoylprotein + NADH + H+ (R03815, EC 1.8.1.4). Catalysed by dihydrolipoyl dehydrogenase: EW15_1775.
4. From the substrate of step 2: Glycine + Tetrahydrofolate => Ammonia + 5,10-Methylenetetrahydrofolate. Glycine + Tetrahydrofolate + NAD+ <=> 5,10-Methylenetetrahydrofolate + Ammonia + CO2 + NADH + H+ (R01221, EC 1.4.1.27). Catalysed by glycine cleavage system P protein (glycine dehydrogenase): EW15_2223; dihydrolipoyl dehydrogenase: EW15_1775; glycine cleavage system T protein (aminomethyltransferase): EW15_2246; glycine cleavage system H protein: EW15_2224.

Further reactions:
- (R)-Lipoate => Lipoyl-AMP. ATP + (R)-Lipoate <=> Diphosphate + Lipoyl-AMP (R07770, EC 6.3.1.20). Catalysed by lipoate---protein ligase: EW15_0635.
- Octanoic acid => [Lipoyl-carrier protein E2]-N6-octanoyl-L-lysine. ATP + Octanoic acid + Lipoyl-carrier protein E2 <=> [Lipoyl-carrier protein E2]-N6-octanoyl-L-lysine + AMP + Diphosphate (R12429, EC 6.3.1.20). Catalysed by lipoate---protein ligase: EW15_0635.
- (R)-Lipoate => Lipoylprotein. ATP + (R)-Lipoate + Glycine cleavage system H <=> Lipoylprotein + AMP + Diphosphate (R12433, EC 6.3.1.20). Catalysed by lipoate---protein ligase: EW15_0635.
- Dihydrolipoate => Dihydrolipoyl-AMP. ATP + Dihydrolipoate <=> Dihydrolipoyl-AMP + Diphosphate (R12434). Catalysed by lipoate---protein ligase: EW15_0635.
- (R)-Lipoate => Enzyme N6-(lipoyl)lysine. ATP + (R)-Lipoate + Lipoyl-carrier protein E2 <=> Enzyme N6-(lipoyl)lysine + AMP + Diphosphate (R12449, EC 6.3.1.20). Catalysed by lipoate---protein ligase: EW15_0635.

Modules complete in this genome:
- Glycine cleavage system (M00621)
- Pyruvate oxidation, pyruvate => acetyl-CoA (M00307)
- Lipoic acid biosynthesis, plants and bacteria, octanoyl-ACP => dihydrolipoyl-E2/H (M00881)
